One subsystem of KBase model GCF_001483385.1, a genome-scale metabolic model of Tenacibaculum dicentrarchi: 7 reactions and 6 genes.
The model file names no subsystems; reactions are grouped by the subsystem or pathway that their identifiers have in BiGG, VMH, KEGG or MetaCyc, so a group may be only a fragment of its pathway.

1. Cob(1)alamin transport via ABC system, EC 3.6.3.33
   H2O [cytosol] + ATP [cytosol] + Cbl [extracellular space] -> ADP [cytosol] + Phosphate [cytosol] + H+ [cytosol] + Cbl [cytosol]
   Genes: AUW17_RS04765 and AUW17_RS04230

2. Na+/glutamate symport
   L-Glutamate [extracellular space] + Na+ [extracellular space] <-> L-Glutamate [cytosol] + Na+ [cytosol]
   Genes: AUW17_RS06545

3. arginine/ornithine antiporter
   L-Arginine [extracellular space] + Ornithine [cytosol] <-> L-Arginine [cytosol] + Ornithine [extracellular space]
   Genes: AUW17_RS11755

4. spermidine transport via ABC system, EC 3.6.3.31
   H2O [cytosol] + ATP [cytosol] + Spermidine [extracellular space] -> ADP [cytosol] + Phosphate [cytosol] + H+ [cytosol] + Spermidine [cytosol]
   Genes: AUW17_RS06685

5. putrescine transport via ABC system, EC 3.6.3.31
   H2O [cytosol] + ATP [cytosol] + Putrescine [extracellular space] -> ADP [cytosol] + Phosphate [cytosol] + H+ [cytosol] + Putrescine [cytosol]
   Genes: AUW17_RS06685

6. formate transport in via proton symport
   Formate [extracellular space] + H+ [extracellular space] <-> Formate [cytosol] + H+ [cytosol]
   Genes: AUW17_RS00405

7. D-glucose transport via PEP:Pyr PTS
   D-Glucose [extracellular space] + Phosphoenolpyruvate [cytosol] -> Pyruvate [cytosol] + D-glucose-6-phosphate [cytosol]

Genes: AUW17_RS04765, AUW17_RS04230, AUW17_RS06545, AUW17_RS11755, AUW17_RS06685, AUW17_RS00405

Subsystem: Transport, Inner Membrane